Mannose Metabolism (SMP0401520)

Organism: Escherichia coli (strain ATCC 55124 / KO11)
Category: Metabolite Pathway / Metabolic
Propagated by homology from SMP0000842

Summary
Escherichia coli can utilize D-mannose for its sole carbon and energy source. Alpha-D-mannose is introduced into the cytoplasm through a mannose PTS permease. A phosphotransferase system (PTS) takes up mannose producing D-mannose-6-phosphate which is then converted to D-fructose-6-phosphate via an isomerase. D-fructose-6-phosphate is an intermediate of glycolysis and can enter the pathways of metabolism. The first two enzymes in the pathway catalyze isomerizations that interconvert phosphorylated aldohexoses (β-D-glucose-6-phosphate, D-mannose-6-phosphate) and phosphorylated ketohexoses (D-fructose-6-phosphate). The reaction catalyzed by mannose-6-phosphate isomerase that produces D-mannose-6-phosphate is the first committed step in the biosynthesis of the activated mannose donor GDP-α-D-mannose. D-mannose-6-phosphate is then converted to GDP-D-mannose by the interaction of phosphomannomutase and mannose-1-phosphate guanylyltransferase. GDP-D-mannose produces GDP-L-fucose beginning with the dehydration to GDP-4-dehydro-6-deoxy-D-mannose. GDP-fucose is synthesized by a two step epimerase and reductase of GDP-4-dehydro-6-deoxy-D-mannose. L-fucose then enters the colanic acid building blocks biosynthesis pathway.

References
PMID 2457575, PMID 2411636, PMID 2960675